Phospholipid Biosynthesis CL(10:0/20:1(11Z)/20:1(11Z)/20:1(13Z)) (PW757390)

Organism: Escherichia coli
Category: Metabolic

Summary
Phospholipids are membrane components in E. coli. The major phospholipids of E. coli are phosphatidylethanolamine, phosphatidylglycerol and cardiolipin. All phospholipids contain sn-glycerol-3-phosphate esterified with fatty acids at the sn-1 and sn-2 positions. The reaction starts from a glycerone phosphate (dihydroxyacetone phosphate) produced in glycolysis. The glycerone phosphate is transformed to a sn-glycerol 3-phosphate (glycerol 3 phosphate) by NADPH driven glycerol-3-phosphate dehydrogenase. Sn-glycerol 3-phosphate is transformed to a 1-acyl-sn-glycerol 3-phosphate(1-oleyl-2-lyso-phosphatidate , 1-palmitoylglycerol 3-phosphate , 1-stearoyl-sn-glycerol 3-phosphate). This can be achieve by a sn-glycerol-3-phosphate 1-0-acyltransferase that interacts either with a long-chain acyl-CoA or with an acyl-[acp]. The 1-acyl-sn-glycerol 3-phosphate is transformed into a 1,2-diacyl-sn-glycerol 3-phosphate through a 1-acylglycerol-3-phosphate O-acyltransferase. This compound is then converted into a CPD-diacylglycerol through a CTP (phosphatidate cytididyltransferase. CPD-diacylglycerol can be transformed either to a L-1-phosphatidylserine or a L-1-phosphatidylglycerol-phosphate through a phosphatidylserine synthase or a phosphatidylglycerophosphate synthase respectively. The L-1-phosphatidylserine transforms into L-1-phosphatidylethanolamine through a phosphatidylserine decarboxylase, o the other hand L-1-phosphatidylglycerol-phosphate gets transformed into a L-1-phosphatidyl-glycerol through a phosphatidylglycerophosphatase. These 2 products combines produce a cardiolipin and a ethanolamine. The L-1 phosphatidyl-glycerol can also interact with cardiolipin synthase resulting in a glycerol and a cardiolipin.

References
PMID 26443744